A KEGG organism pathway
Organism: Salmonella enterica subsp. arizonae (Prokaryotes > Bacteria > Enterobacteria > Salmonella)
Genes are placed on KEGG's reference pathway by orthology. The organism may not use every step.

Genes
- SARI_03065: hypothetical protein [K01779; EC 5.1.1.13]

This pathway is Nonribosomal peptide structures - Salmonella enterica subsp. arizonae.
KEGG pathway ses01054
Class: Metabolism > Metabolism of terpenoids and polyketides
